One subsystem of Model Exported from COBRA Toolbox (emilpaulitz/PCM), a genome-scale metabolic model of an organism or community that the file does not name: 3 reactions and 1 gene.

1. ATP:CMP phosphotransferase
   Adenosine 5-triphosphate + Cytidine 5-monophosphate → Adenosine 5-diphosphate + CDP  (chloroplast)
   Note: Imported from aragem model, gpr from Uniprot

2. ATP:CMP phosphotransferase (reversible)
   Adenosine 5-diphosphate + CDP → Adenosine 5-triphosphate + Cytidine 5-monophosphate  (chloroplast)
   Note: Imported from aragem model, gpr from Uniprot

3. ATP:CDP phosphotransferase, EC 2.7.4.6
   Adenosine 5-triphosphate + CDP → Adenosine 5-diphosphate + Cytidine triphosphate  (chloroplast)
   Genes: ATBur_0_5G61980

Subsystem: MetaCyc:CMP phosphorylation